Reactions with no subsystem in Porphyromonadaceae nov ERR2221374
Subsystem of AGORA2 Porphyromonadaceae nov ERR2221374, a genome-scale metabolic model of Porphyromonadaceae nov ERR2221374, version 2.01. It holds 1 reaction.

1. bio1
   0.0030965 10-Formyltetrahydrofolate + 0.0030965 2-Demethylmenaquinone 8 + 0.0030965 5-Methyltetrahydrofolate + 0.0030965 acyl carrier protein + 0.025011 Peptidoglycan polymer (n subunits) + 0.0030965 Adenosylcobalamin + 0.42793 L-alanine + 0.0030965 S-Adenosyl-L-methionine + 0.2467 L-arginine + 0.20083 L-asparagine + 0.20083 L-aspartate + 40.1102 ATP + 0.0030965 calcium(2+) + 0.0030965 Chloride + 0.010648 cardiolipin (tetraoctadecanoyl, n-C18:0) + 0.010648 cardiolipin (14-methyl-hexadecanoyl, anteiso-C17) + 0.010648 cardiolipin (15-methyl-hexadecanoyl, iso-C17) + 0.0030965 CoA + 0.0030965 Co2+ + 0.025011 core oligosaccharide lipid A + 0.084104 CTP + 0.0030965 Cu2+ + 0.076147 L-cysteine + 0.018232 dATP + 0.013811 dCTP + 0.013811 dGTP + DNA replication + 0.02504 dTDP-L-rhamnose + 0.018232 dTTP + 0.0030965 FAD + 0.0030965 Fe2+ + 0.0030965 Fe3+ + 0.21909 L-glutamine + 0.21909 L-glutamate + 0.50987 Glycine + 0.0030965 Reduced glutathione + 0.13541 GTP + 35.5403 H2O + 0.079264 L-histidine + 0.2418 L-isoleucine + 0.0030965 potassium + 0.02504 KDO(2)-lipid IV(A) with laurate + 0.37539 L-leucine + 0.28544 L-lysine + 0.1278 L-methionine + 0.0030965 magnesium + 0.0030965 Mn2+ + 0.0030965 Menaquinone 8 + 0.0030965 NAD+ + 0.0030965 NADP+ + 0.010648 phosphatidylethanolamine (dioctadecanoyl, n-C18:0) + 0.010648 Phosphatidylethanolamine (14-methyl-hexadecanoyl, anteiso-C17) + 0.010648 Phosphatidylethanolamine (15-methyl-hexadecanoyl, iso-C17) + 0.010648 Phosphatidylglycerol (dioctadecanoyl, n-C18:0) + 0.010648 Phosphatidylglycerol (14-methyl-hexadecanoyl, anteiso-C17) + 0.010648 Phosphatidylglycerol (15-methyl-hexadecanoyl, iso-C17) + 0.15452 L-phenylalanine + 0.0030965 Protoheme + 0.18435 L-proline + Protein biosynthesis + 0.0030965 Putrescine + 0.0030965 Pyridoxal 5-phosphate + 0.0030965 Ubiquinone-8 + 0.0030965 Riboflavin + RNA transcription + 0.17946 L-serine + 0.0030965 Siroheme + 0.0030965 sulfate + 0.0030965 Spermidine + 0.0030965 5,6,7,8-Tetrahydrofolate + 0.0030965 Thiamine diphosphate + 0.21107 L-threonine + 0.047202 L-tryptophan + 0.12068 L-tyrosine + 0.025011 Undecaprenyl diphosphate + 0.090832 UTP + 0.35223 L-valine + 0.0030965 Zinc → 0.025011 Peptidoglycan polymer (n-1 subunits) + 40 ADP + 0.0030965 apoprotein + Produced biomass + 0.0030965 Cobinamide + 0.0030965 5,6-Dimethylbenzimidazole + 40 H+ + 39.9969 phosphate + 0.48461 Diphosphate  (cytoplasm)